D2R05 (sirno/niche_expansion_data): Arginine and proline metabolism
Organism: an organism or community that the file does not name
38 reactions and 36 genes.
The model file names no subsystems; reactions are grouped by the subsystem or pathway that their identifiers have in BiGG, VMH, KEGG or MetaCyc, so a group may be only a fragment of its pathway.

- N2-Acetyl-L-ornithine + H2O → Acetate + Ornithine in the cytosol. Acetylornithine deacetylase (EC 3.5.1.16), encoded by SEED_fig_6666666_289148_peg_978.
- Carbamoyl phosphate + Ornithine ⇌ L-Citrulline + H+ + Phosphate in the cytosol. Ornithine carbamoyltransferase (EC 2.1.3.3), encoded by SEED_fig_6666666_289148_peg_981.
- L-Aspartate + ATP + L-Citrulline → AMP + N(omega)-(L-Arginino)succinate + H+ + Diphosphate in the cytosol. Argininosuccinate synthase (EC 6.3.4.5), encoded by SEED_fig_6666666_289148_peg_982 or SEED_fig_6666666_289148_peg_983.
- N(omega)-(L-Arginino)succinate ⇌ L-Arginine + Fumarate in the cytosol. Argininosuccinate lyase (EC 4.3.2.1), encoded by SEED_fig_6666666_289148_peg_983.
- L-Arginine + H+ → Agmatine + CO2 in the cytosol. Arginine decarboxylase (EC 4.1.1.19), encoded by SEED_fig_6666666_289148_peg_2096.
- Agmatine + H2O → Putrescine + Urea in the cytosol. Agmatinase (EC 3.5.3.11), encoded by SEED_fig_6666666_289148_peg_829.
- 2-Oxoglutarate + Putrescine → 4-Aminobutanal + L-Glutamate in the cytosol. Putrescine Transaminase (EC 2.6.1.82), no gene assigned.
- 4-Aminobutanal + H2O + NAD+ → 4-Aminobutanoate + 2 H+ + NADH in the cytosol. Aminobutyraldehyde dehydrogenase (EC 1.2.1.3), encoded by SEED_fig_6666666_289148_peg_1285 or SEED_fig_6666666_289148_peg_4148 or SEED_fig_6666666_289148_peg_4226.
- Acetyl-CoA + L-Glutamate → N-Acetyl-L-glutamate + CoA + H+ in the cytosol. N-acetylglutamate synthase (EC 2.3.1.1), encoded by SEED_fig_6666666_289148_peg_984.
- N-Acetyl-L-glutamate + ATP → N-Acetyl-L-glutamyl 5-phosphate + ADP in the cytosol. Acetylglutamate kinase (EC 2.7.2.8), encoded by SEED_fig_6666666_289148_peg_980.
- N-Acetyl-L-glutamate 5-semialdehyde + NADP+ + Phosphate ⇌ N-Acetyl-L-glutamyl 5-phosphate + H+ + NADPH in the cytosol. N-acetyl-g-glutamyl-phosphate reductase (EC 1.2.1.38), encoded by SEED_fig_6666666_289148_peg_979.
- N2-Acetyl-L-ornithine + 2-Oxoglutarate ⇌ N-Acetyl-L-glutamate 5-semialdehyde + L-Glutamate in the cytosol. Acetylornithine transaminase (EC 2.6.1.11), encoded by SEED_fig_6666666_289148_peg_1005.
- N-Acetyl-L-glutamate 5-semialdehyde + H2O → Acetate + L-Glutamate 5-semialdehyde in the cytosol. N-acetylornithine deacetylase, encoded by SEED_fig_6666666_289148_peg_978.
- L-Glutamate 5-semialdehyde → 1-Pyrroline-5-carboxylate + H+ + H2O in the cytosol. L-glutamate 5-semialdehyde dehydratase (spontaneous), spontaneous (no gene).
- 1-Pyrroline-5-carboxylate + 2 H2O + NAD+ → L-Glutamate + H+ + NADH in the cytosol. 1-pyrroline-5-carboxylate dehydrogenase (EC 1.5.1.12), encoded by SEED_fig_6666666_289148_peg_1250.
- ATP + L-Glutamate → ADP + L-Glutamate 5-phosphate in the cytosol. Glutamate 5-kinase (EC 2.7.2.11), encoded by SEED_fig_6666666_289148_peg_1304 or SEED_fig_6666666_289148_peg_1650.
- L-Glutamate 5-phosphate + H+ + NADPH → L-Glutamate 5-semialdehyde + NADP+ + Phosphate in the cytosol. Glutamate-5-semialdehyde dehydrogenase (EC 1.2.1.41), encoded by SEED_fig_6666666_289148_peg_1305 or SEED_fig_6666666_289148_peg_1651.
- L-Glutamate + 2-keto-4-methylthiobutyrate → 2-Oxoglutarate + L-Methionine in the cytosol. 2-keto-4-methylthiobutyrate transamination (EC 2.6.1.5, 2.6.1.57), encoded by SEED_fig_6666666_289148_peg_3761.
- 2-Oxoglutarate + N2-Succinyl-L-ornithine → L-Glutamate + N2-Succinyl-L-glutamate 5-semialdehyde in the cytosol. Succinylornithine transaminase (EC 2.6.1.81), encoded by SEED_fig_6666666_289148_peg_1005.
- H2O + NAD+ + N2-Succinyl-L-glutamate 5-semialdehyde → 2 H+ + NADH + N2-Succinyl-L-glutamate in the cytosol. Succinylglutamic semialdehyde dehydrogenase (EC 1.2.1.71), encoded by SEED_fig_6666666_289148_peg_1007.
- H2O + N2-Succinyl-L-glutamate → L-Glutamate + Succinate in the cytosol. Succinylglutamate desuccinylase (EC 3.5.1.96), encoded by SEED_fig_6666666_289148_peg_3488.
- 1-Pyrroline-5-carboxylate + 2 H+ + NADPH → NADP+ + L-Proline in the cytosol. Pyrroline-5-carboxylate reductase (EC 1.5.1.2), encoded by SEED_fig_6666666_289148_peg_2354.
- FAD + L-Proline → 1-Pyrroline-5-carboxylate + FADH2 + H+ in the cytosol. Proline dehydrogenase (EC 1.5.99.8), encoded by SEED_fig_6666666_289148_peg_1250.
- S-Adenosylmethioninamine + Putrescine → 5-Methylthioadenosine + H+ + Spermidine in the cytosol. Spermidine synthase (EC 2.5.1.16), no gene assigned.
- 5-Methylthioadenosine + H2O → 5-Methylthio-D-ribose + Adenine in the cytosol. Methylthioadenosine nucleosidase (EC 3.2.2.9), encoded by SEED_fig_6666666_289148_peg_1867 or SEED_fig_6666666_289148_peg_2881.
- 5-Methylthio-D-ribose + ATP → ADP + H+ + 5-Methylthio-5-deoxy-D-ribose 1-phosphate in the cytosol. 5-methylthioribose kinase (EC 2.7.1.100), encoded by SEED_fig_6666666_289148_peg_900.
- 5-Methylthio-5-deoxy-D-ribose 1-phosphate ⇌ 5-Methylthio-5-deoxy-D-ribulose 1-phosphate in the cytosol. 5-methylthioribose-1-phosphate isomerase (EC 5.3.1.23), encoded by SEED_fig_6666666_289148_peg_900.
- 5-Methylthio-5-deoxy-D-ribulose 1-phosphate → H2O + 2,3-diketo-5-methylthio-1-phosphopentane in the cytosol. 5-Methylthio-5-deoxy-D-ribulose 1-phosphate dehydratase (EC 4.2.1.109), no gene assigned.
- 3 H2O + 2 NAD+ + 2,3-diketo-5-methylthio-1-phosphopentane → Formate + 4 H+ + 2 NADH + Phosphate + 2-keto-4-methylthiobutyrate in the cytosol. 2,3-diketo-5-methylthio-1-phosphopentane degradation reaction, no gene assigned.
- ATP + Reduced glutathione + Spermidine → ADP + Glutathionylspermidine + H+ + Phosphate in the cytosol. Glutathionylspermidine synthetase (EC 6.3.1.8, 6.3.1.9), encoded by SEED_fig_6666666_289148_peg_3166.
- Glutathionylspermidine + H2O → Reduced glutathione + Spermidine in the cytosol. Glutathionylspermidine amidase (EC 3.5.1.-, 3.5.1.78), encoded by SEED_fig_6666666_289148_peg_3166.
- L-Arginine + Succinyl-CoA → CoA + H+ + N2-Succinyl-L-arginine in the cytosol. Arginine succinyltransferase (EC 2.3.1.109), encoded by SEED_fig_6666666_289148_peg_1006.
- 2 H+ + 2 H2O + N2-Succinyl-L-arginine → CO2 + 2 Ammonium + N2-Succinyl-L-ornithine in the cytosol. Succinylarginine dihydrolase (EC 3.5.3.23), encoded by SEED_fig_6666666_289148_peg_1005 or SEED_fig_6666666_289148_peg_3756.
- S-Adenosyl-L-methionine + H+ → S-Adenosylmethioninamine + CO2 in the cytosol. Adenosylmethionine decarboxylase (EC 4.1.1.50), no gene assigned.
- H2O + L-Prolinylglycine → Glycine + L-Proline in the cytosol. Aminopeptidase (pro-gly), encoded by SEED_fig_6666666_289148_peg_1372 or SEED_fig_6666666_289148_peg_3839 or SEED_fig_6666666_289148_peg_942.
- 2 ATP + L-Glutamine + H2O + Bicarbonate → 2 ADP + Carbamoyl phosphate + L-Glutamate + 2 H+ + Phosphate in the cytosol. Carbamoyl-phosphate synthase (glutamine-hydrolysing) (EC 6.3.5.5), encoded by SEED_fig_6666666_289148_peg_514 or SEED_fig_6666666_289148_peg_515 or (SEED_fig_6666666_289148_peg_514 and SEED_fig_6666666_289148_peg_515).
- H2O + NAD+ + Succinic semialdehyde → 2 H+ + NADH + Succinate in the cytosol. Succinate-semialdehyde dehydrogenase (NAD) (EC 1.2.1.24), encoded by SEED_fig_6666666_289148_peg_1794 or SEED_fig_6666666_289148_peg_2129 or SEED_fig_6666666_289148_peg_3576.
- H2O + NADP+ + Succinic semialdehyde → 2 H+ + NADPH + Succinate in the cytosol. Succinate-semialdehyde dehydrogenase (NADP) (EC 1.2.1.79), encoded by SEED_fig_6666666_289148_peg_1794 or SEED_fig_6666666_289148_peg_2129 or SEED_fig_6666666_289148_peg_3576 or SEED_fig_6666666_289148_peg_4148.